Vibrio cholerae O395 SEED model (ModelSEED/ProjectNotebooks): Ubiquinone Biosynthesis
Organism: Vibrio cholerae O395
8 reactions and 9 genes.

- Chorismate => Pyruvate + 4-Hydroxybenzoate in the cytosol. chorismate pyruvate-lyase (4-hydroxybenzoate-forming) (EC 4.1.3.40), encoded by peg.3347.
- 4-Hydroxybenzoate + Farnesylfarnesylgeraniol => PPi + 3-Octaprenyl-4-hydroxybenzoate in the cytosol. Hydroxybenzoate octaprenyltransferase (EC 2.5.1.-), encoded by peg.2963.
- H+ + 3-Octaprenyl-4-hydroxybenzoate => CO2 + 2-Octaprenylphenol in the cytosol. Octaprenyl-hydroxybenzoate decarboxylase (EC 4.1.1.-), encoded by peg.2705 or peg.3193.
- NADPH + O2 + H+ + 2-Octaprenylphenol => H2O + NADP + 2-Octaprenyl-6-hydroxyphenol in the cytosol. rxn03394 (EC 1.14.13.-), encoded by peg.2972.
- S-Adenosyl-L-methionine + 2-Octaprenyl-6-hydroxyphenol <=> S-Adenosyl-homocysteine + H+ + 2-Octaprenyl-6-methoxyphenol in the cytosol. 2-octaprenyl-6-hydroxyphenol methylase (EC 2.1.1.64), encoded by peg.1615.
- O2 + 2-Octaprenyl-6-methoxyphenol => H2O + 2-Octaprenyl-6-methoxy-1,4-benzoquinone in the cytosol. 2-octaprenyl-6-methoxyphenol hydroxylase, encoded by peg.2651.
- S-Adenosyl-L-methionine + 2-Octaprenyl-6-methoxy-1,4-benzoquinone => S-Adenosyl-homocysteine + H+ + 2-Octaprenyl-3-methyl-6-methoxy-1,4-benzoquinone in the cytosol. rxn03397 (EC 2.1.1.-), encoded by peg.2974.
- NADPH + O2 + 2-Octaprenyl-3-methyl-6-methoxy-1,4-benzoquinone => H2O + NADP + 2-Octaprenyl-3-methyl-5-hydroxy-6-methoxy-1,4-benzoquinone in the cytosol. 2-Octaprenyl-3-methyl-6-methoxy-1,4-benzoquinone ,NADPH2:oxygen (EC 1.14.13.-), encoded by peg.2650.

Genes: peg.3347, peg.2650, peg.2705, peg.3193, peg.1615, peg.2972, peg.2651, peg.2974, peg.2963